Reactions with no subsystem in an organism or community that the file does not name (part 4 of 5)
Subsystem of LR_RA (itsamit/BovineGut), a genome-scale metabolic model of an organism or community that the file does not name. It holds 815 reactions and 424 genes.

- 2 H+ + Diisoheptadecanoylphosphatidylserine ⇌ Diisoheptadecanoylphosphatidylethanolamine + CO2 in the c0lr. isoheptadecanoyl-phosphatidylserine decarboxylase (EC 4.1.1.65), encoded by fig|6666666.1104740.peg.1846.
- Glycerol-3-phosphate + CDP-1,2-diisoheptadecanoylglycerol ⇌ CMP + Diisoheptadecanoylphosphatidylglycerophosphate in the c0lr. isoheptadecanoyl-CDPdiacylglycerol:sn-glycerol-3-phosphate 3-phosphatidyltransferase (EC 2.7.8.5), encoded by fig|6666666.1104740.peg.1852.
- Diisoheptadecanoylphosphatidylglycerophosphate + H2O → Diisoheptadecanoylphosphatidylglycerol + Phosphate + H+ in the c0lr. isoheptadecanoyl-Phosphatidylglycerophosphate phosphohydrolase (EC 3.1.3.27), encoded by fig|6666666.1104740.peg.742.
- 2 Diisoheptadecanoylphosphatidylglycerol → Isoheptadecanoylcardiolipin (B. subtilis) + Glycerol in the c0lr. isoheptadecanoyl-cardiolipin synthase, encoded by unknown gene.
- Glycerol-3-phosphate + fa11coa → CoA + 1-isoheptadecanoyl-sn-glycerol 3-phosphate in the c0lr. isoheptadecanoyl-glycerol-3-phosphate O-acyltransferase (EC 2.3.1.15), encoded by unknown gene.
- CoA + 2 H+ + 14-methyl-pentadecanoyl-ACP ⇌ fa6coa + ACP in the c0lr. 14-methyl-pentadecanoyl-ACP:[acyl-carrier-protein] transferase (EC 2.3.1.0), encoded by fig|6666666.1104740.peg.1461.
- Isovaleryl-CoA + ACP ⇌ CoA + H+ + isovaleryl-ACP in the c0lr. 3-methylbutanoyl-CoA:[acyl-carrier-protein] transferase (EC 2.3.1.0), encoded by fig|6666666.1104740.peg.1461.
- isovaleryl-ACP + Malonyl-acyl-carrierprotein- → 5-methyl-3-oxo-hexanoyl-ACP + CO2 + ACP in the c0lr. 3-methylbutanoyl-ACP:malonyl-[acyl-carrier-protein] C-acyltransferase (decarboxylating) (EC 2.3.1.0), encoded by (fig|6666666.1104740.peg.1459) and (fig|6666666.1104740.peg.1463 or fig|6666666.1104740.peg.491).
- NADPH + 5-methyl-3-oxo-hexanoyl-ACP + H+ → NADP + 5-methyl-3-hydroxy-hexanoyl-ACP in the c0lr. 5-methyl-3-oxo-hexanoyl-ACP:NADP+ oxidoreductase (EC 1.1.1.0), encoded by unknown gene.
- 5-methyl-3-hydroxy-hexanoyl-ACP → 5-methyl-trans-hex-2-enoyl-ACP + H2O in the c0lr. 5-methyl-3-hydroxy-hexanoyl-ACP hydro-lyase (EC 4.2.1.0), encoded by unknown gene.
- 5-methyl-trans-hex-2-enoyl-ACP + NADH + H+ → NAD + 5-methyl-hexanoyl-ACP in the c0lr. 5-methyl-trans-hex-2-enoyl-ACP:NAD+ oxidoreductase (A-specific) (EC 1.3.1.0), encoded by fig|6666666.1104740.peg.1453.
- 5-methyl-hexanoyl-ACP + Malonyl-acyl-carrierprotein- → 7-methyl-3-oxo-octanoyl-ACP + CO2 + ACP in the c0lr. 5-methyl-hexanoyl-ACP:malonyl-[acyl-carrier-protein] C-acyltransferase (decarboxylating) (EC 2.3.1.0), encoded by (fig|6666666.1104740.peg.1459) and (fig|6666666.1104740.peg.491 or fig|6666666.1104740.peg.1463).
- NADPH + H+ + 7-methyl-3-oxo-octanoyl-ACP → 7-methyl-3-hydroxy-octanoyl-ACP + NADP in the c0lr. 7-methyl-3-oxo-octanoyl-ACP:NADP+ oxidoreductase (EC 1.1.1.0), encoded by unknown gene.
- 7-methyl-3-hydroxy-octanoyl-ACP → H2O + 7-methyl-trans-oct-2-enoyl-ACP in the c0lr. 7-methyl-3-hydroxy-octanoyl-ACP hydro-lyase (EC 4.2.1.0), encoded by unknown gene.
- NADH + 7-methyl-trans-oct-2-enoyl-ACP + H+ → NAD + 7-methyl-octanoyl-ACP in the c0lr. 7-methyl-trans-oct-2-enoyl-ACP:NAD+ oxidoreductase (A-specific) (EC 1.3.1.0), encoded by fig|6666666.1104740.peg.1453.
- Malonyl-acyl-carrierprotein- + 7-methyl-octanoyl-ACP → 9-methyl-3-oxo-decanoyl-ACP + CO2 + ACP in the c0lr. 7-methyl-octanoyl-ACP:malonyl-[acyl-carrier-protein] C-acyltransferase (decarboxylating) (EC 2.3.1.0), encoded by (fig|6666666.1104740.peg.1463 or fig|6666666.1104740.peg.491) and (fig|6666666.1104740.peg.1459).
- H+ + 9-methyl-3-oxo-decanoyl-ACP + NADPH → 9-methyl-3-hydroxy-decanoyl-ACP + NADP in the c0lr. 9-methyl-3-oxo-decanoyl-ACP:NADP+ oxidoreductase (EC 1.1.1.0), encoded by unknown gene.
- 9-methyl-3-hydroxy-decanoyl-ACP → H2O + 9-methyl-trans-dec-2-enoyl-ACP in the c0lr. 9-methyl-3-hydroxy-decanoyl-ACP hydro-lyase (EC 4.2.1.0), encoded by unknown gene.
- 9-methyl-trans-dec-2-enoyl-ACP + NADH + H+ → NAD + 9-methyl-decanoyl-ACP in the c0lr. 9-methyl-trans-dec-2-enoyl-ACP:NAD+ oxidoreductase (A-specific) (EC 1.3.1.0), encoded by fig|6666666.1104740.peg.1453.
- 9-methyl-decanoyl-ACP + Malonyl-acyl-carrierprotein- → 11-methyl-3-oxo-dodecanoyl-ACP + CO2 + ACP in the c0lr. 9-methyl-decanoyl-ACP:malonyl-[acyl-carrier-protein] C-acyltransferase (decarboxylating) (EC 2.3.1.0), encoded by (fig|6666666.1104740.peg.491 or fig|6666666.1104740.peg.1463) and (fig|6666666.1104740.peg.1459).
- NADPH + H+ + 11-methyl-3-oxo-dodecanoyl-ACP → 11-methyl-3-hydroxy-dodecanoyl-ACP + NADP in the c0lr. 11-methyl-3-oxo-dodecanoyl-ACP:NADP+ oxidoreductase (EC 1.1.1.0), encoded by unknown gene.
- 11-methyl-3-hydroxy-dodecanoyl-ACP → 11-methyl-trans-dodec-2-enoyl-ACP + H2O in the c0lr. 11-methyl-3-hydroxy-dodecanoyl-ACP hydro-lyase (EC 4.2.1.0), encoded by unknown gene.
- 11-methyl-trans-dodec-2-enoyl-ACP + NADH + H+ → NAD + 11-methyl-dodecanoyl-ACP in the c0lr. 11-methyl-trans-dodec-2-enoyl-ACP:NAD+ oxidoreductase (A-specific) (EC 1.3.1.0), encoded by fig|6666666.1104740.peg.1453.
- 11-methyl-dodecanoyl-ACP + Malonyl-acyl-carrierprotein- → 13-methyl-3-oxo-tetra-decanoyl-ACP + CO2 + ACP in the c0lr. 11-methyl-dodecanoyl-ACP:malonyl-[acyl-carrier-protein] C-acyltransferase (decarboxylating) (EC 2.3.1.0), encoded by (fig|6666666.1104740.peg.1459) and (fig|6666666.1104740.peg.491 or fig|6666666.1104740.peg.1463).
- NADPH + 13-methyl-3-oxo-tetra-decanoyl-ACP + H+ → 13-methyl-3-hydroxy-tetra-decanoyl-ACP + NADP in the c0lr. 13-methyl-3-oxo-tetra-decanoyl-ACP:NADP+ oxidoreductase (EC 1.1.1.0), encoded by unknown gene.
- 13-methyl-3-hydroxy-tetra-decanoyl-ACP → 13-methyl-trans-tetra-dec-2-enoyl-ACP + H2O in the c0lr. 13-methyl-3-hydroxy-tetra-decanoyl-ACP hydro-lyase (EC 4.2.1.0), encoded by unknown gene.
- 13-methyl-trans-tetra-dec-2-enoyl-ACP + NADH + H+ → NAD + 13-methyl-tetra-decanoyl-ACP in the c0lr. 13-methyl-trans-tetra-dec-2-enoyl-ACP:NAD+ oxidoreductase (A-specific) (EC 1.3.1.0), encoded by fig|6666666.1104740.peg.1453.
- 13-methyl-tetra-decanoyl-ACP + Malonyl-acyl-carrierprotein- → 15-methyl-3-oxo-hexa-decanoyl-ACP + CO2 + ACP in the c0lr. 13-methyl-tetra-decanoyl-ACP:malonyl-[acyl-carrier-protein] C-acyltransferase (decarboxylating) (EC 2.3.1.0), encoded by (fig|6666666.1104740.peg.1463 or fig|6666666.1104740.peg.491) and (fig|6666666.1104740.peg.1459).
- NADPH + H+ + 15-methyl-3-oxo-hexa-decanoyl-ACP → 15-methyl-3-hydroxy-hexa-decanoyl-ACP + NADP in the c0lr. 15-methyl-3-oxo-hexa-decanoyl-ACP:NADP+ oxidoreductase (EC 1.1.1.0), encoded by unknown gene.
- 15-methyl-3-hydroxy-hexa-decanoyl-ACP → H2O + 15-methyl-trans-hexa-dec-2-enoyl-ACP in the c0lr. 15-methyl-3-hydroxy-hexa-decanoyl-ACP hydro-lyase (EC 4.2.1.0), encoded by unknown gene.
- 15-methyl-trans-hexa-dec-2-enoyl-ACP + NADH + H+ → 15-methyl-hexa-decanoyl-ACP + NAD in the c0lr. 15-methyl-trans-hexa-dec-2-enoyl-ACP:NAD+ oxidoreductase (A-specific) (EC 1.3.1.0), encoded by fig|6666666.1104740.peg.1453.
- H+ + 4-methyl-3-oxo-hexanoyl-ACP + NADPH → 4-methyl-3-hydroxy-hexanoyl-ACP + NADP in the c0lr. 4-methyl-3-oxo-hexanoyl-ACP:NADP+ oxidoreductase (EC 1.1.1.0), encoded by unknown gene.
- 4-methyl-3-hydroxy-hexanoyl-ACP → H2O + 4-methyl-trans-hex-2-enoyl-ACP in the c0lr. 4-methyl-3-hydroxy-hexanoyl-ACP hydro-lyase (EC 4.2.1.0), encoded by unknown gene.
- 4-methyl-trans-hex-2-enoyl-ACP + NADH + H+ → NAD + 4-methyl-hexanoyl-ACP in the c0lr. 4-methyl-trans-hex-2-enoyl-ACP:NAD+ oxidoreductase (A-specific) (EC 1.3.1.0), encoded by fig|6666666.1104740.peg.1453.
- 4-methyl-hexanoyl-ACP + Malonyl-acyl-carrierprotein- → 6-methyl-3-oxo-octanoyl-ACP + CO2 + ACP in the c0lr. 4-methyl-hexanoyl-ACP:malonyl-[acyl-carrier-protein] C-acyltransferase (decarboxylating) (EC 2.3.1.0), encoded by (fig|6666666.1104740.peg.1463 or fig|6666666.1104740.peg.491) and (fig|6666666.1104740.peg.1459).
- H+ + 6-methyl-3-oxo-octanoyl-ACP + NADPH → 6-methyl-3-hydroxy-octanoyl-ACP + NADP in the c0lr. 6-methyl-3-oxo-octanoyl-ACP:NADP+ oxidoreductase (EC 1.1.1.0), encoded by unknown gene.
- 6-methyl-3-hydroxy-octanoyl-ACP → H2O + 6-methyl-trans-oct-2-enoyl-ACP in the c0lr. 6-methyl-3-hydroxy-octanoyl-ACP hydro-lyase (EC 4.2.1.0), encoded by unknown gene.
- 6-methyl-trans-oct-2-enoyl-ACP + NADH + H+ → NAD + 6-methyl-octanoyl-ACP in the c0lr. 6-methyl-trans-oct-2-enoyl-ACP:NAD+ oxidoreductase (A-specific) (EC 1.3.1.0), encoded by fig|6666666.1104740.peg.1453.
- 6-methyl-octanoyl-ACP + Malonyl-acyl-carrierprotein- → 8-methyl-3-oxo-decanoyl-ACP + CO2 + ACP in the c0lr. 6-methyl-octanoyl-ACP:malonyl-[acyl-carrier-protein] C-acyltransferase (decarboxylating) (EC 2.3.1.0), encoded by (fig|6666666.1104740.peg.1459) and (fig|6666666.1104740.peg.491 or fig|6666666.1104740.peg.1463).
- 8-methyl-3-oxo-decanoyl-ACP + H+ + NADPH → 8-methyl-3-hydroxy-decanoyl-ACP + NADP in the c0lr. 8-methyl-3-oxo-decanoyl-ACP:NADP+ oxidoreductase (EC 1.1.1.0), encoded by unknown gene.
- 8-methyl-3-hydroxy-decanoyl-ACP → H2O + 8-methyl-trans-dec-2-enoyl-ACP in the c0lr. 8-methyl-3-hydroxy-decanoyl-ACP hydro-lyase (EC 4.2.1.0), encoded by unknown gene.
- 8-methyl-trans-dec-2-enoyl-ACP + NADH + H+ → 8-methyl-decanoyl-ACP + NAD in the c0lr. 8-methyl-trans-dec-2-enoyl-ACP:NAD+ oxidoreductase (A-specific) (EC 1.3.1.0), encoded by fig|6666666.1104740.peg.1453.
- Malonyl-acyl-carrierprotein- + 8-methyl-decanoyl-ACP → 10-methyl-3-oxo-dodecanoyl-ACP + CO2 + ACP in the c0lr. 8-methyl-decanoyl-ACP:malonyl-[acyl-carrier-protein] C-acyltransferase (decarboxylating) (EC 2.3.1.0), encoded by (fig|6666666.1104740.peg.1463 or fig|6666666.1104740.peg.491) and (fig|6666666.1104740.peg.1459).
- H+ + NADPH + 10-methyl-3-oxo-dodecanoyl-ACP → 10-methyl-3-hydroxy-dodecanoyl-ACP + NADP in the c0lr. 10-methyl-3-oxo-dodecanoyl-ACP:NADP+ oxidoreductase (EC 1.1.1.0), encoded by unknown gene.
- 10-methyl-3-hydroxy-dodecanoyl-ACP → 10-methyl-trans-dodec-2-enoyl-ACP + H2O in the c0lr. 10-methyl-3-hydroxy-dodecanoyl-ACP hydro-lyase (EC 4.2.1.0), encoded by unknown gene.
- 10-methyl-trans-dodec-2-enoyl-ACP + NADH + H+ → 10-methyl-dodecanoyl-ACP + NAD in the c0lr. 10-methyl-trans-dodec-2-enoyl-ACP:NAD+ oxidoreductase (A-specific) (EC 1.3.1.0), encoded by fig|6666666.1104740.peg.1453.
- Malonyl-acyl-carrierprotein- + 10-methyl-dodecanoyl-ACP → 12-methyl-3-oxo-tetra-decanoyl-ACP + CO2 + ACP in the c0lr. 10-methyl-dodecanoyl-ACP:malonyl-[acyl-carrier-protein] C-acyltransferase (decarboxylating) (EC 2.3.1.0), encoded by (fig|6666666.1104740.peg.1459) and (fig|6666666.1104740.peg.491 or fig|6666666.1104740.peg.1463).
- H+ + 12-methyl-3-oxo-tetra-decanoyl-ACP + NADPH → 12-methyl-3-hydroxy-tetra-decanoyl-ACP + NADP in the c0lr. 12-methyl-3-oxo-tetra-decanoyl-ACP:NADP+ oxidoreductase (EC 1.1.1.0), encoded by unknown gene.
- 12-methyl-3-hydroxy-tetra-decanoyl-ACP → 12-methyl-trans-tetra-dec-2-enoyl-ACP + H2O in the c0lr. 12-methyl-3-hydroxy-tetra-decanoyl-ACP hydro-lyase (EC 4.2.1.0), encoded by unknown gene.
- 12-methyl-trans-tetra-dec-2-enoyl-ACP + NADH + H+ → 12-methyl-tetra-decanoyl-ACP + NAD in the c0lr. 12-methyl-trans-tetra-dec-2-enoyl-ACP:NAD+ oxidoreductase (A-specific) (EC 1.3.1.0), encoded by fig|6666666.1104740.peg.1453.
- Malonyl-acyl-carrierprotein- + 12-methyl-tetra-decanoyl-ACP → 14-methyl-3-oxo-hexa-decanoyl-ACP + CO2 + ACP in the c0lr. 12-methyl-tetra-decanoyl-ACP:malonyl-[acyl-carrier-protein] C-acyltransferase (decarboxylating) (EC 2.3.1.0), encoded by (fig|6666666.1104740.peg.1459) and (fig|6666666.1104740.peg.1463 or fig|6666666.1104740.peg.491).
- NADPH + H+ + 14-methyl-3-oxo-hexa-decanoyl-ACP → 14-methyl-3-hydroxy-hexa-decanoyl-ACP + NADP in the c0lr. 14-methyl-3-oxo-hexa-decanoyl-ACP:NADP+ oxidoreductase (EC 1.1.1.0), encoded by unknown gene.
- 14-methyl-3-hydroxy-hexa-decanoyl-ACP → 14-methyl-trans-hexa-dec-2-enoyl-ACP + H2O in the c0lr. 14-methyl-3-hydroxy-hexa-decanoyl-ACP hydro-lyase (EC 4.2.1.0), encoded by unknown gene.
- 14-methyl-trans-hexa-dec-2-enoyl-ACP + NADH + H+ → NAD + 14-methyl-hexa-decanoyl-ACP in the c0lr. 14-methyl-trans-hexa-dec-2-enoyl-ACP:NAD+ oxidoreductase (A-specific) (EC 1.3.1.0), encoded by fig|6666666.1104740.peg.1453.
- → DNA replication in the c0lr. DNA replication, encoded by unknown gene and (fig|6666666.1104740.peg.590) and unknown gene and (fig|6666666.1104740.peg.1347) and (fig|6666666.1104740.peg.897) and (fig|6666666.1104740.peg.869) and (fig|6666666.1104740.peg.1114) and (fig|6666666.1104740.peg.509) and (fig|6666666.1104740.peg.594) and (fig|6666666.1104740.peg.2110) and (fig|6666666.1104740.peg.857) and (fig|6666666.1104740.peg.589) and (fig|6666666.1104740.peg.587) and (fig|6666666.1104740.peg.2116) and unknown genes and (fig|6666666.1104740.peg.1187) and (fig|6666666.1104740.peg.1065) and (fig|6666666.1104740.peg.593) and unknown gene and (fig|6666666.1104740.peg.868) and (fig|6666666.1104740.peg.881) and (fig|6666666.1104740.peg.1814).
- Guanidinoethyl methyl phosphate + ATP ⇌ N'-Phosphoguanidinoethyl methyl phosphate + ADP + H+ in the c0lr. ATP:guanidinoethyyl-methyl-phosphate phosphotransferase (EC 2.7.3.7), encoded by fig|6666666.1104740.peg.264.
- ribose-5-phosphate + ATP + H+ ⇌ Ribose 1,5-bisphosphate + ADP in the c0lr. ATP:D-ribose-5-phosphate 1-phosphotransferase (EC 2.7.1.18), encoded by fig|6666666.1104740.peg.1411.
- 1-Acyl-sn-glycero-3-phosphoethanolamine hexadec-9-enoyl + H2O ⇌ Glycerophosphoethanolamine + hexadecenoate + H+ in the c0lr. Lysophospholipase L1 (2-acylglycerophosphoethanolamine, n-C16:1) (periplasm) (EC 3.1.1.5), encoded by fig|6666666.1104740.peg.1607.
- 2-Acyl-sn-glycero-3-phosphoethanolamine dodecanoyl + H2O ⇌ H+ + Glycerophosphoethanolamine + ddca in the c0lr. Lysophospholipase L2 (2-acylglycerophosphoethanolamine, n-C12:0) (EC 3.1.1.5), encoded by fig|6666666.1104740.peg.1607.
- L-2-Lysophosphatidylethanolamine + H2O ⇌ H+ + Glycerophosphoethanolamine + octadecenoate in the c0lr. Lysophospholipase L1 (2-acylglycerophosphoethanolamine, n-C18:1) (periplasm) (EC 3.1.1.5), encoded by fig|6666666.1104740.peg.1607.
- 2-Acyl-sn-glycero-3-phosphoethanolamine (n-C16:0) + H2O ⇌ Palmitate + H+ + Glycerophosphoethanolamine in the c0lr. Lysophospholipase L2 (2-acylglycerophosphoethanolamine, n-C16:0) (EC 3.1.1.5), encoded by fig|6666666.1104740.peg.1607.
- 1-hexadecanoyl-sn-glycerol 3-phosphate + H2O ⇌ 2 H+ + Glycerol-3-phosphate + Palmitate in the c0lr. Lysophospholipase L1 (2-acylglycerophosphotidate, n-C16:0) (periplasm) (EC 3.1.1.5), encoded by fig|6666666.1104740.peg.1607.
- Glycerol-3-phosphate + CDP-1,2-diisopentadecanoylglycerol ⇌ Diisopentadecanoylphosphatidylglycerophosphate + CMP in the c0lr. isopentadecanoyl-CDPdiacylglycerol:sn-glycerol-3-phosphate 3-phosphatidyltransferase (EC 2.7.8.5), encoded by fig|6666666.1104740.peg.1852.
- H2O + Diisopentadecanoylphosphatidylglycerophosphate → Diisopentadecanoylphosphatidylglycerol + Phosphate + H+ in the c0lr. isopentadecanoyl-Phosphatidylglycerophosphate phosphohydrolase (EC 3.1.3.27), encoded by fig|6666666.1104740.peg.742.
- 2-dodecanoyl-sn-glycerol 3-phosphate + H2O ⇌ ddca + 2 H+ + Glycerol-3-phosphate in the c0lr. Lysophospholipase L2 (2-acylglycerophosphotidate, n-C12:0) (EC 3.1.1.5), encoded by fig|6666666.1104740.peg.1607.
- 1-dodecanoyl-sn-glycerol 3-phosphate + H2O ⇌ H+ + Glycerol-3-phosphate + ddca in the c0lr. Lysophospholipase L1 (2-acylglycerophosphotidate, n-C12:0) (periplasm) (EC 3.1.1.5), encoded by fig|6666666.1104740.peg.1607.
- 2-octadec-11-enoyl-sn-glycerol 3-phosphate + H2O ⇌ octadecenoate + 2 H+ + Glycerol-3-phosphate in the c0lr. Lysophospholipase L2 (2-acylglycerophosphotidate, n-C18:1) (EC 3.1.1.5), encoded by fig|6666666.1104740.peg.1607.
- 1-octadec-11-enoyl-sn-glycerol 3-phosphate + H2O ⇌ 2 H+ + Glycerol-3-phosphate + octadecenoate in the c0lr. Lysophospholipase L1 (2-acylglycerophosphotidate, n-C18:1) (periplasm) (EC 3.1.1.5), encoded by fig|6666666.1104740.peg.1607.
- Glycerol-3-phosphate + CDP-1,2-dianteisopentadecanoylglycerol ⇌ Dianteisopentadecanoylphosphatidylglycerophosphate + CMP in the c0lr. anteisopentadecanoyl-CDPdiacylglycerol:sn-glycerol-3-phosphate 3-phosphatidyltransferase (EC 2.7.8.5), encoded by fig|6666666.1104740.peg.1852.
- H2O + Dianteisopentadecanoylphosphatidylglycerophosphate → Dianteisopentadecanoylphosphatidylglycerol + Phosphate + H+ in the c0lr. anteisopentadecanoyl-Phosphatidylglycerophosphate phosphohydrolase (EC 3.1.3.27), encoded by fig|6666666.1104740.peg.742.
- CDP-1,2-dihexadecanoylglycerol + Glycerol-3-phosphate ⇌ Phosphatidylglycerophosphate dihexadecanoyl + CMP in the c0lr. Phosphatidylglycerol synthase (n-C16:0) (EC 2.7.8.5), encoded by fig|6666666.1104740.peg.1852.
- H2O + Phosphatidylglycerophosphate dihexadecanoyl → Phosphatidylglycerol dihexadecanoyl + Phosphate + H+ in the c0lr. phosphatidylglycerol phosphate phosphatase (n-C16:0) (EC 3.1.3.27), encoded by fig|6666666.1104740.peg.742.
- CDP-1,2-dioctadec-11-enoylglycerol + Glycerol-3-phosphate ⇌ Phosphatidylglycerophosphate dioctadec-11-enoyl + CMP in the c0lr. Phosphatidylglycerol synthase (n-C18:1) (EC 2.7.8.5), encoded by fig|6666666.1104740.peg.1852.
- H2O + Phosphatidylglycerophosphate dioctadec-11-enoyl → Phosphatidylglycerol dioctadec-11-enoyl + Phosphate + H+ in the c0lr. phosphatidylglycerol phosphate phosphatase (n-C18:1) (EC 3.1.3.27), encoded by fig|6666666.1104740.peg.742.
- 2-octadecanoyl-sn-glycerol 3-phosphate + H2O ⇌ ocdca + 2 H+ + Glycerol-3-phosphate in the c0lr. Lysophospholipase L2 (2-acylglycerophosphotidate, n-C18:0) (EC 3.1.1.5), encoded by fig|6666666.1104740.peg.1607.
- 1-octadecanoyl-sn-glycerol 3-phosphate + H2O ⇌ H+ + Glycerol-3-phosphate + ocdca in the c0lr. Lysophospholipase L1 (2-acylglycerophosphotidate, n-C18:0) (periplasm) (EC 3.1.1.5), encoded by fig|6666666.1104740.peg.1607.
- Glycerol-3-phosphate + CDP-1,2-diisohexadecanoylglycerol ⇌ CMP + Diisohexadecanoylphosphatidylglycerophosphate in the c0lr. isohexadecanoyl-CDPdiacylglycerol:sn-glycerol-3-phosphate 3-phosphatidyltransferase (EC 2.7.8.5), encoded by fig|6666666.1104740.peg.1852.
- Diisohexadecanoylphosphatidylglycerophosphate + H2O → Diisohexadecanoylphosphatidylglycerol + Phosphate + H+ in the c0lr. isohexadecanoyl-Phosphatidylglycerophosphate phosphohydrolase (EC 3.1.3.27), encoded by fig|6666666.1104740.peg.742.
- 2-hexadec-9-enoyl-sn-glycerol 3-phosphate + H2O ⇌ 2 H+ + Glycerol-3-phosphate + hexadecenoate in the c0lr. Lysophospholipase L2 (2-acylglycerophosphotidate, n-C16:1) (EC 3.1.1.5), encoded by fig|6666666.1104740.peg.1607.
- Glycerol-3-phosphate + CDP-1,2-dioctadecanoylglycerol ⇌ CMP + Phosphatidylglycerophosphate dioctadecanoyl in the c0lr. Phosphatidylglycerol synthase (n-C18:0) (EC 2.7.8.5), encoded by fig|6666666.1104740.peg.1852.
- Phosphatidylglycerophosphate dioctadecanoyl + H2O → Phosphatidylglycerol dioctadecanoyl + Phosphate + H+ in the c0lr. phosphatidylglycerol phosphate phosphatase (n-C18:0) (EC 3.1.3.27), encoded by fig|6666666.1104740.peg.742.
- 2 Phosphatidylglycerol dioctadecanoyl → Stearoylcardiolipin (B. subtilis) + Glycerol in the c0lr. stearoyl-cardiolipin synthase, encoded by unknown gene.
- 2-hexadecanoyl-sn-glycerol 3-phosphate + H2O ⇌ 2 H+ + Glycerol-3-phosphate + Palmitate in the c0lr. Lysophospholipase L2 (2-acylglycerophosphotidate, n-C16:0) (EC 3.1.1.5), encoded by fig|6666666.1104740.peg.1607.
- Glycerol-3-phosphate + CDP-1,2-ditetradec-7-enoylglycerol ⇌ CMP + Phosphatidylglycerophosphate ditetradec-7-enoyl in the c0lr. Phosphatidylglycerol synthase (n-C14:1) (EC 2.7.8.5), encoded by fig|6666666.1104740.peg.1852.
- Phosphatidylglycerophosphate ditetradec-7-enoyl + H2O → Phosphatidylglycerol ditetradec-7-enoyl + Phosphate + H+ in the c0lr. phosphatidylglycerol phosphate phosphatase (n-C14:1) (EC 3.1.3.27), encoded by fig|6666666.1104740.peg.742.
- 2-tetradecanoyl-sn-glycerol 3-phosphate + H2O ⇌ 2 H+ + Glycerol-3-phosphate + Myristic acid in the c0lr. Lysophospholipase L2 (2-acylglycerophosphotidate, n-C14:0) (EC 3.1.1.5), encoded by fig|6666666.1104740.peg.1607.
- Glycerol-3-phosphate + CDP-1,2-ditetradecanoylglycerol ⇌ CMP + Phosphatidylglycerophosphate ditetradecanoyl in the c0lr. Phosphatidylglycerol synthase (n-C14:0) (EC 2.7.8.5), encoded by fig|6666666.1104740.peg.1852.
- Phosphatidylglycerophosphate ditetradecanoyl + H2O → Phosphatidylglycerol ditetradecanoyl + Phosphate + H+ in the c0lr. phosphatidylglycerol phosphate phosphatase (n-C14:0) (EC 3.1.3.27), encoded by fig|6666666.1104740.peg.742.
- 1-hexadec-9-enoyl-sn-glycerol 3-phosphate + H2O ⇌ 2 H+ + Glycerol-3-phosphate + hexadecenoate in the c0lr. Lysophospholipase L1 (2-acylglycerophosphotidate, n-C16:1) (periplasm) (EC 3.1.1.5), encoded by fig|6666666.1104740.peg.1607.
- Glycerol-3-phosphate + CDP-1,2-diisotetradecanoylglycerol ⇌ CMP + Diisotetradecanoylphosphatidylglycerophosphate in the c0lr. isotetradecanoyl-CDPdiacylglycerol:sn-glycerol-3-phosphate 3-phosphatidyltransferase (EC 2.7.8.5), encoded by fig|6666666.1104740.peg.1852.
- Diisotetradecanoylphosphatidylglycerophosphate + H2O → Diisotetradecanoylphosphatidylglycerol + Phosphate + H+ in the c0lr. isotetradecanoyl-Phosphatidylglycerophosphate phosphohydrolase (EC 3.1.3.27), encoded by fig|6666666.1104740.peg.742.
- 1-tetradecanoyl-sn-glycerol 3-phosphate + H2O ⇌ H+ + Glycerol-3-phosphate + Myristic acid in the c0lr. Lysophospholipase L1 (2-acylglycerophosphotidate, n-C14:0) (periplasm) (EC 3.1.1.5), encoded by fig|6666666.1104740.peg.1607.
- Glycerol-3-phosphate + CDP-1,2-didodecanoylglycerol ⇌ CMP + Phosphatidylglycerophosphate didodecanoyl in the c0lr. Phosphatidylglycerol synthase (n-C12:0) (EC 2.7.8.5), encoded by fig|6666666.1104740.peg.1852.
- Phosphatidylglycerophosphate didodecanoyl + H2O → Phosphatidylglycerol didodecanoyl + Phosphate + H+ in the c0lr. phosphatidylglycerol phosphate phosphatase (n-C14:0) (EC 3.1.3.27), encoded by fig|6666666.1104740.peg.742.
- Glycerol-3-phosphate + CDP-1,2-dihexadec-9-enoylglycerol ⇌ CMP + Phosphatidylglycerophosphate dihexadec-9-enoyl in the c0lr. Phosphatidylglycerol synthase (n-C16:1) (EC 2.7.8.5), encoded by fig|6666666.1104740.peg.1852.
- Phosphatidylglycerophosphate dihexadec-9-enoyl + H2O → Phosphatidylglycerol dihexadec-9-enoyl + Phosphate + H+ in the c0lr. phosphatidylglycerol phosphate phosphatase (n-C16:1) (EC 3.1.3.27), encoded by fig|6666666.1104740.peg.742.
- 2-Acyl-sn-glycero-3-phosphoethanolamine tetradecanoyl + H2O ⇌ Myristic acid + H+ + Glycerophosphoethanolamine in the c0lr. Lysophospholipase L2 (2-acylglycerophosphoethanolamine, n-C14:0) (EC 3.1.1.5), encoded by fig|6666666.1104740.peg.1607.
- 2-Acyl-sn-glycero-3-phosphoethanolamine octadec-11-enoyl + H2O ⇌ H+ + Glycerophosphoethanolamine + octadecenoate in the c0lr. Lysophospholipase L2 (2-acylglycerophosphoethanolamine, n-C18:1) (EC 3.1.1.5), encoded by fig|6666666.1104740.peg.1607.
- 2-Acyl-sn-glycero-3-phosphoethanolamine (n-C18:0) + H2O ⇌ H+ + Glycerophosphoethanolamine + ocdca in the c0lr. Lysophospholipase L2 (2-acylglycerophosphoethanolamine, n-C18:0) (EC 3.1.1.5), encoded by fig|6666666.1104740.peg.1607.
- 1-Acyl-sn-glycero-3-phosphoethanolamine tetradecanoyl + H2O ⇌ H+ + Glycerophosphoethanolamine + Myristic acid in the c0lr. Lysophospholipase L1 (2-acylglycerophosphoethanolamine, n-C14:0) (periplasm) (EC 3.1.1.5), encoded by fig|6666666.1104740.peg.1607.
- 1-Acyl-sn-glycero-3-phosphoethanolamine dodecanoyl + H2O ⇌ H+ + Glycerophosphoethanolamine + ddca in the c0lr. Lysophospholipase L1 (2-acylglycerophosphoethanolamine, n-C12:0) (periplasm) (EC 3.1.1.5), encoded by fig|6666666.1104740.peg.1607.
- 1-Acyl-sn-glycero-3-phosphoethanolamine hexadecanoyl + H2O ⇌ H+ + Palmitate + Glycerophosphoethanolamine in the c0lr. Lysophospholipase L1 (2-acylglycerophosphoethanolamine, n-C16:0) (periplasm) (EC 3.1.1.5), encoded by fig|6666666.1104740.peg.1607.
- 1-Acyl-sn-glycero-3-phosphoglycerol hexadecanoyl + H2O ⇌ H+ + Palmitate + Glycerophosphoglycerol in the c0lr. Lysophospholipase L1 (2-acylglycerophosphoglycerol, n-C16:0) (periplasm) (EC 3.1.1.5), encoded by fig|6666666.1104740.peg.1607.
- 2-Acyl-sn-glycero-3-phosphoglycerol hexadecanoyl + H2O ⇌ H+ + Palmitate + Glycerophosphoglycerol in the c0lr. Lysophospholipase L2 (2-acylglycerophosphoglycerol, n-C16:0) (EC 3.1.1.5), encoded by fig|6666666.1104740.peg.1607.
- Glycerophosphoglycerol + H2O → Glycerol + H+ + Glycerol-3-phosphate in the c0lr. Glycerophosphodiester phosphodiesterase (Glycerophosphoglycerol) (EC 3.1.4.46), encoded by fig|6666666.1104740.peg.267 or fig|6666666.1104740.peg.424.
- 1-Acyl-sn-glycero-3-phosphoglycerol hexadec-9-enoyl + H2O ⇌ H+ + Glycerophosphoglycerol + hexadecenoate in the c0lr. Lysophospholipase L1 (2-acylglycerophosphoglycerol, n-C16:1) (periplasm) (EC 3.1.1.5), encoded by fig|6666666.1104740.peg.1607.
- 2-Acyl-sn-glycero-3-phosphoglycerol dodecanoyl + H2O ⇌ H+ + ddca + Glycerophosphoglycerol in the c0lr. Lysophospholipase L2 (2-acylglycerophosphoglycerol, n-C12:0) (EC 3.1.1.5), encoded by fig|6666666.1104740.peg.1607.
- 1-Acyl-sn-glycero-3-phosphoglycerol dodecanoyl + H2O ⇌ H+ + ddca + Glycerophosphoglycerol in the c0lr. Lysophospholipase L1 (2-acylglycerophosphoglycerol, n-C12:0) (periplasm) (EC 3.1.1.5), encoded by fig|6666666.1104740.peg.1607.
- 1-Acyl-sn-glycero-3-phosphoglycerol octadecanoyl + H2O ⇌ H+ + ocdca + Glycerophosphoglycerol in the c0lr. Lysophospholipase L1 (2-acylglycerophosphoglycerol, n-C18:0) (periplasm) (EC 3.1.1.5), encoded by fig|6666666.1104740.peg.1607.
- 2-Acyl-sn-glycero-3-phosphoglycerol octadecanoyl + H2O ⇌ H+ + ocdca + Glycerophosphoglycerol in the c0lr. Lysophospholipase L2 (2-acylglycerophosphoglycerol, n-C18:0) (EC 3.1.1.5), encoded by fig|6666666.1104740.peg.1607.
- 2-octadecanoyl-sn-glycerol 3-phosphate + H+ + ocdca → 1,2-dioctadecanoyl-sn-glycerol 3-phosphate + H2O in the c0lr. Phospholipase A1 (phosphatidate, n-C18:0) (periplasm) (EC 3.1.1.32), encoded by unknown gene.
- 1,2-dioctadecanoyl-sn-glycerol 3-phosphate + CTP ⇌ CDP-1,2-dioctadecanoylglycerol + PPi + H+ in the c0lr. CDP-diacylglycerol synthetase (n-C18:0) (EC 2.7.7.41), encoded by fig|6666666.1104740.peg.1240.
- L-Serine + CDP-1,2-dioctadecanoylglycerol → CMP + 2 H+ + phosphatidylserine dioctadecanoyl in the c0lr. Phosphatidylserine syntase (n-C18:0) (EC 2.7.8.8), encoded by fig|6666666.1104740.peg.1845.
- phosphatidylserine dioctadecanoyl + 2 H+ ⇌ phosphatidylethanolamine dioctadecanoyl + CO2 in the c0lr. Phosphatidylserine decarboxylase (n-C18:0) (EC 4.1.1.65), encoded by fig|6666666.1104740.peg.1846.
- 1,2-Diacyl-sn-glycerol dioctadecanoyl + ATP ⇌ ADP + 1,2-dioctadecanoyl-sn-glycerol 3-phosphate in the c0lr. diacylglycerol kinase (n-C18:0) (EC 2.7.1.107), encoded by fig|6666666.1104740.peg.822.
- 1-Acyl-sn-glycero-3-phosphoglycerol tetradec-7-enoyl + H2O ⇌ H+ + Glycerophosphoglycerol + tetradecenoate in the c0lr. Lysophospholipase L1 (2-acylglycerophosphoglycerol, n-C14:1) (periplasm) (EC 3.1.1.5), encoded by fig|6666666.1104740.peg.1607.
- 2-Acyl-sn-glycero-3-phosphoglycerol tetradecanoyl + H2O ⇌ H+ + Glycerophosphoglycerol + Myristic acid in the c0lr. Lysophospholipase L2 (2-acylglycerophosphoglycerol, n-C14:0) (EC 3.1.1.5), encoded by fig|6666666.1104740.peg.1607.
- 2-Acyl-sn-glycero-3-phosphoglycerol octadec-11-enoyl + H2O ⇌ H+ + Glycerophosphoglycerol + octadecenoate in the c0lr. Lysophospholipase L2 (2-acylglycerophosphoglycerol, n-C18:1) (EC 3.1.1.5), encoded by fig|6666666.1104740.peg.1607.
- 1-Acyl-sn-glycero-3-phosphoglycerol tetradecanoyl + H2O ⇌ H+ + Glycerophosphoglycerol + Myristic acid in the c0lr. Lysophospholipase L1 (2-acylglycerophosphoglycerol, n-C14:0) (periplasm) (EC 3.1.1.5), encoded by fig|6666666.1104740.peg.1607.
- 1-Acyl-sn-glycero-3-phosphoglycerol octadec-11-enoyl + H2O ⇌ H+ + Glycerophosphoglycerol + octadecenoate in the c0lr. Lysophospholipase L1 (2-acylglycerophosphoglycerol, n-C18:1) (periplasm) (EC 3.1.1.5), encoded by fig|6666666.1104740.peg.1607.
- 2-Acyl-sn-glycero-3-phosphoglycerol hexadec-9-enoyl + H2O ⇌ H+ + Glycerophosphoglycerol + hexadecenoate in the c0lr. Lysophospholipase L2 (2-acylglycerophosphoglycerol, n-C16:1) (EC 3.1.1.5), encoded by fig|6666666.1104740.peg.1607.
- 2-Acyl-sn-glycero-3-phosphoethanolamine hexadec-9-enoyl + H2O ⇌ H+ + Glycerophosphoethanolamine + hexadecenoate in the c0lr. Lysophospholipase L2 (2-acylglycerophosphoethanolamine, n-C16:1) (EC 3.1.1.5), encoded by fig|6666666.1104740.peg.1607.
- 1-Acyl-sn-glycero-3-phosphoethanolamine tetradec-7-enoyl + H2O ⇌ H+ + Glycerophosphoethanolamine + tetradecenoate in the c0lr. Lysophospholipase L1 (2-acylglycerophosphoethanolamine, n-C14:1) (periplasm) (EC 3.1.1.5), encoded by fig|6666666.1104740.peg.1607.
- CMP-N-acetylneuraminate + GT1a ⇌ GQ1 + CMP + H+ in the c0lr. rxn03463 (EC 2.4.99.8), encoded by fig|6666666.1104740.peg.124.
- Neu5Ac + GT1b ⇌ H2O + GQ1 in the c0lr. Acylneuraminyl hydrolase (EC 3.2.1.18), encoded by fig|6666666.1104740.peg.377.
- LACT + H2O ⇌ D-Glucose + Galactose in the c0lr. Lactose galactohydrolase (EC 3.2.1.108, 3.2.1.23), encoded by fig|6666666.1104740.peg.1505 or fig|6666666.1104740.peg.1505.
- Maltopentaose + H2O ⇌ Maltotetraose + D-Glucose in the c0lr. Maltodextrin glucosidase (maltopentaose), encoded by fig|6666666.1104740.peg.168.
- Maltohexaose + H2O ⇌ D-Glucose + Maltopentaose in the c0lr. Maltodextrin glucosidase (maltohexaose), encoded by fig|6666666.1104740.peg.168.
- H2O + Maltotetraose ⇌ D-Glucose + Amylotriose in the c0lr. Maltodextrin glucosidase (maltotetraose), encoded by fig|6666666.1104740.peg.168.
- D-Glucose ⇌ D-Fructose in the c0lr. D glucose aldose ketose isomerase (EC 5.3.1.5), encoded by fig|6666666.1104740.peg.943.
- ATP + D-Fructose ⇌ ADP + H+ + D-fructose-6-phosphate in the c0lr. ATP:D-fructose 6-phosphotransferase (EC 2.7.1.1, 2.7.1.4), encoded by fig|6666666.1104740.peg.108.
- ITP + D-fructose-6-phosphate ⇌ IDP + D-fructose-1,6-bisphosphate + H+ in the c0lr. ITP:D-fructose-6-phosphate 1-phosphotransferase (EC 2.7.1.11), encoded by fig|6666666.1104740.peg.1724 or fig|6666666.1104740.peg.1838.
- UTP + D-fructose-6-phosphate ⇌ UDP + H+ + D-fructose-1,6-bisphosphate in the c0lr. UTP:D-fructose-6-phosphate 1-phosphotransferase (EC 2.7.1.11), encoded by fig|6666666.1104740.peg.1838 or fig|6666666.1104740.peg.1724.
- ADP + D-fructose-6-phosphate ⇌ AMP + 2 H+ + D-fructose-1,6-bisphosphate in the c0lr. ADP:D-fructose-6-phosphate 1-phosphotransferase (EC 2.7.1.146), encoded by fig|6666666.1104740.peg.924.
- CTP + D-fructose-6-phosphate ⇌ H+ + CDP + D-fructose-1,6-bisphosphate in the c0lr. CTP:D-fructose-6-phosphate 1-phosphotransferase (EC 2.7.1.11), encoded by fig|6666666.1104740.peg.1838 or fig|6666666.1104740.peg.1724.
- D-mannose-6-phosphate ⇌ D-fructose-6-phosphate in the c0lr. D mannose 6 phosphate aldose ketose isomerase (EC 5.3.1.8), encoded by fig|6666666.1104740.peg.1414.
- D-glucose-6-phosphate ⇌ D-fructose-6-phosphate in the c0lr. D glucose 6 phosphate aldose ketose isomerase (EC 5.3.1.9), encoded by fig|6666666.1104740.peg.943.
- Maltoheptaose + H2O ⇌ D-Glucose + Maltohexaose in the c0lr. Maltodextrin glucosidase (maltoheptaose), encoded by fig|6666666.1104740.peg.168.
- alpha-Methyl-D-glucoside + H2O ⇌ Methanol + D-Glucose in the c0lr. beta-glucosidase (methyl-alpha-D-glucoside) (EC 3.2.1.21), encoded by fig|6666666.1104740.peg.377.
- beta-Methylglucoside + H2O ⇌ D-Glucose + Methanol in the c0lr. beta-glucosidase (EC 3.2.1.21), encoded by fig|6666666.1104740.peg.377.
- GA1 + H2O ⇌ Galactose + GA2 in the c0lr. Gal beta1 3GalNAc beta1 4Gal beta1 4Glc beta1 1Cer galactohydrolase (EC 3.2.1.23), encoded by fig|6666666.1104740.peg.1505.
- GM2 + H2O ⇌ GA2 + Neu5Ac in the c0lr. rxn06752 (EC 3.2.1.18), encoded by fig|6666666.1104740.peg.377.
- Neu5Ac + LacCer ⇌ GM3 + H2O in the c0lr. rxn06394 (EC 3.2.1.18), encoded by fig|6666666.1104740.peg.377.
- H2O + GT1b ⇌ GD1b + Neu5Ac in the c0lr. rxn03467 (EC 3.2.1.18), encoded by fig|6666666.1104740.peg.377.
- GM1 + Neu5Ac ⇌ H2O + GD1a in the c0lr. rxn06760 (EC 3.2.1.18), encoded by fig|6666666.1104740.peg.377.
- GD1a + CMP-N-acetylneuraminate ⇌ GT1b + CMP + H+ in the c0lr. rxn03185 (EC 2.4.99.8), encoded by fig|6666666.1104740.peg.124.
- CMP-N-acetylneuraminate + GM1 ⇌ CMP + H+ + GD1b in the c0lr. rxn06759 (EC 2.4.99.8), encoded by fig|6666666.1104740.peg.124.
- Nucleoside phosphate + ATP ⇌ NDP + ADP in the c0lr. ATP:nucleoside-phosphate phosphotransferase (EC 2.7.4.4), encoded by fig|6666666.1104740.peg.900.
- 24 D-Alanine + Myristoyllipoteichoic acid (n=24), linked, unsubstituted + 24 ATP → Myristoyllipoteichoic acid (n=24), linked, D-alanine substituted + 24 PPi + 24 AMP + 50 H+ in the c0lr. myristoyl-lipoteichoic acid synthesis (n=24), unlinked, D-alanine substituted, encoded by fig|6666666.1104740.peg.1780.
- 1,2-Diacyl-sn-glycerol ditetradec-7-enoyl + ATP ⇌ 1,2-ditetradec-7-enoyl-sn-glycerol 3-phosphate + ADP in the c0lr. diacylglycerol kinase (n-C14:1) (EC 2.7.1.107), encoded by fig|6666666.1104740.peg.822.
- CTP + 1,2-ditetradec-7-enoyl-sn-glycerol 3-phosphate ⇌ CDP-1,2-ditetradec-7-enoylglycerol + PPi + H+ in the c0lr. CDP-diacylglycerol synthetase (n-C14:1) (EC 2.7.7.41), encoded by fig|6666666.1104740.peg.1240.
- L-Serine + CDP-1,2-ditetradec-7-enoylglycerol → CMP + 2 H+ + phosphatidylserine ditetradec-7-enoyl in the c0lr. Phosphatidylserine syntase (n-C14:1) (EC 2.7.8.8), encoded by fig|6666666.1104740.peg.1845.
- phosphatidylserine ditetradec-7-enoyl + 2 H+ ⇌ phosphatidylethanolamine ditetradec-7-enoyl + CO2 in the c0lr. Phosphatidylserine decarboxylase (n-C14:1) (EC 4.1.1.65), encoded by fig|6666666.1104740.peg.1846.
- H2S2O3 + O-Acetyl-L-serine + trdrd → Acetate + Sulfite + H+ + L-Cysteine + trdox in the c0lr. O3 acetyl L serine thiosulfate 2 amino 2 carboxyethyltransferase reducing L cysteine forming (EC 2.5.1.47, 2.5.1.49), encoded by fig|6666666.1104740.peg.563.
- (R)-Mandelate + NAD ⇌ Benzoylformate + NADH + H+ in the c0lr. rxn02687 (EC 1.1.1.379, 1.2.1.-), encoded by fig|6666666.1104740.peg.1033.
- Volemulose + ATP ⇌ Sedoheptulose 1-phosphate + ADP in the c0lr. ATP sedoheptulose 1 phosphotransferase (EC 2.7.1.3), encoded by fig|6666666.1104740.peg.2191.
- Riboflavin + NADH + 2 H+ ⇌ Reduced riboflavin + NAD in the c0lr. reduced riboflavin NAD plus oxidoreductase (EC 1.5.1.30, 1.5.1.41), encoded by fig|6666666.1104740.peg.121.
- TTP + NAD ⇌ dTDP + NADP + H+ in the c0lr. NAD kinase (dTTP) (EC 2.7.1.23), encoded by fig|6666666.1104740.peg.1948.
- gly-pro-L + H2O → L-Proline + Glycine in the c0lr. methionyl aminopeptidase, encoded by fig|6666666.1104740.peg.2028 or fig|6666666.1104740.peg.117.
- L-Lactate + Ubiquinone-8 → Ubiquinol-8 + Pyruvate in the c0lr. lactate oxidation (EC 1.1.2.3), encoded by fig|6666666.1104740.peg.2034 or fig|6666666.1104740.peg.1623.
- CO2 + Acetyl-CoA + H+ + Reducedferredoxin ⇌ CoA + Pyruvate + Oxidizedferredoxin in the c0lr. pyruvate ferredoxin oxidoreductase (EC 1.2.7.1), no gene assigned.
- CO2 + H+ + Succinyl-CoA + Reducedferredoxin ⇌ CoA + 2-Oxoglutarate + Oxidizedferredoxin in the c0lr. 2-oxoglutarate synthase (rev) (EC 1.2.7.3), no gene assigned.
- 1,2-Diisopentadecanoyl-sn-glycerol + ATP ⇌ 1,2-diisopentadecanoyl-sn-glycerol 3-phosphate + ADP in the c0lr. isopentadecanoyl-Diacylglycerol kinase (EC 2.7.1.107), encoded by fig|6666666.1104740.peg.822.
- CTP + 1,2-diisopentadecanoyl-sn-glycerol 3-phosphate ⇌ PPi + H+ + CDP-1,2-diisopentadecanoylglycerol in the c0lr. isopentadecanoyl-phosphatidate cytidylyltransferase (EC 2.7.7.41), encoded by fig|6666666.1104740.peg.1240.